Streptomycin biosynthesis in Syntrophomonas wolfei subsp. wolfei (strain DSM 2245B / Goettingen)
Subsystem of Path2Models BMID000000140261, a genome-scale metabolic model of Syntrophomonas wolfei subsp. wolfei (strain DSM 2245B / Goettingen). It holds 3 reactions and 3 genes.
The model assigns no subsystems; reactions are grouped by the KEGG pathway of their KEGG reaction, so a group may be only a fragment of its pathway. Arrows are two-way because the pipeline did not curate directions.

1. ATP:D-glucose 6-phosphotransferase (MNXR2720_i), EC 2.7.1.1, 2.7.1.2
   H(+) + beta-D-glucose 6-phosphate(2-) + ADP <-> ATP + D-glucopyranose  (intracellular)
   Genes: Swol_0259
   KEGG R00299

2. dTDP-6-deoxy-L-talose:NADP+ 4-oxidoreductase (MNXR19172_i), EC 1.1.1.133, 1.1.1.134
   H(+) + dTDP-4-dehydro-6-deoxy-L-mannose(2-) + NADPH <-> NADP(+) + dTDP-6-deoxy-beta-L-mannose  (intracellular)
   Genes: Swol_0727
   KEGG R02776, R02777

3. alpha-D-Glucose 1-phosphate 1,6-phosphomutase (MNXR53829_i), EC 5.4.2.2, 5.4.2.5
   beta-D-glucose 6-phosphate(2-) <-> alpha-D-glucose 1-phosphate(2-)  (intracellular)
   Genes: Swol_2154
   KEGG R08639